Folate biosynthesis in Meiothermus taiwanensis
Subsystem of 172827.0 (lanl/friendlyNets), a genome-scale metabolic model of Meiothermus taiwanensis. It holds 13 reactions and 10 genes.
The model file names no subsystems; reactions are grouped by the subsystem or pathway that their identifiers have in BiGG, VMH, KEGG or MetaCyc, so a group may be only a fragment of its pathway.

reaction | equation | compartment | EC | gene rule | PMID
rxn00302_c0: GTP 8,9-hydrolase | H2O + GTP → Formamidopyrimidine nucleoside triphosphate | cytosol | 3.5.4.16 | WP_220452100.1 | -
rxn03419_c0: formamidopyrimidine nucleoside triphosphate amidohydrolase | Formamidopyrimidine nucleoside triphosphate + H2O ⇌ 2,5-Diaminopyrimidine nucleoside triphosphate + Formate + H+ | cytosol | 3.5.4.16 | WP_220452100.1 | -
rxn03421_c0: 2,5-Diaminopyrimidine nucleoside triphosphate mutase | 2,5-Diaminopyrimidine nucleoside triphosphate ⇌ 2,5-Diamino-6-(5'-triphosphoryl-3',4'-trihydroxy-2'-oxopentyl)- amino-4-oxopyrimidine | cytosol | 3.5.4.16 | WP_245392535.1 or WP_220452100.1 | -
rxn03174_c0: 2-Amino-4-hydroxy-6-(erythro-1,2,3-trihydroxypropyl) dihydropteridine triphosphate hydrolase | 2,5-Diamino-6-(5'-triphosphoryl-3',4'-trihydroxy-2'-oxopentyl)- amino-4-oxopyrimidine → H2O + 7,8-Dihydroneopterin 3'-triphosphate | cytosol | 3.5.4.16 | WP_027887411.1 or WP_220452100.1 | -
rxn03173_c0: Dihydroneopterin triphosphate pyrophosphatase | 7,8-Dihydroneopterin 3'-triphosphate + H2O → Dihydroneopterin phosphate + PPi + 2 H+ | cytosol | 3.6.1.-, 3.6.1.67 | WP_027888711.1 | -
rxn03168_c0: Dihydroneopterin monophosphate dephosphorylase | H2O + Dihydroneopterin phosphate → Phosphate + Dihydroneopterin | cytosol | 3.6.1.- | WP_027888711.1 | -
rxn02504_c0: 2-amino-4-hydroxy-6-(D-erythro-1,2,3-trihydroxypropyl)-7,8-dihydropteridine glycolaldehyde-lyase | Dihydroneopterin ⇌ Glycolaldehyde + 6-hydroxymethyl dihydropterin | cytosol | 4.1.2.25 | WP_027888903.1 | -
rxn02503_c0: ATP:2-amino-4-hydroxy-6-hydroxymethyl-7,8-dihydropteridine 6'-pyrophosphotransferase | ATP + 6-hydroxymethyl dihydropterin → AMP + H+ + 2-Amino-4-hydroxy-6-hydroxymethyl-7-8-dihydropteridinediphosphate | cytosol | 2.7.6.3 | WP_027888905.1 | -
rxn02201_c0: 2-amino-4-hydroxy-6-hydroxymethyl-7,8-dihydropteridine-diphosphate:4-aminobenzoate 2-amino-4-hydroxydihydropteridine-6-methenyltransferase | ABEE + 2-Amino-4-hydroxy-6-hydroxymethyl-7-8-dihydropteridinediphosphate → PPi + H+ + Dihydropteroate | cytosol | 2.5.1.15 | WP_027888905.1 or WP_043983318.1 | -
rxn02200_c0: 2-amino-4-hydroxy-6-hydroxymethyl-7,8-dihydropteridine:4-aminobenzoate 2-amino-4-hydroxydihydropteridine-6-methenyltransferase | ABEE + 6-hydroxymethyl dihydropterin ⇌ H2O + Dihydropteroate | cytosol | 2.5.1.15 | WP_027888905.1 or WP_043983318.1 | -
rxn01603_c0: 7,8-dihydropteroate:L-glutamate ligase (ADP-forming) | ATP + L-Glutamate + Dihydropteroate → ADP + Phosphate + H+ + Dihydrofolate | cytosol | 6.3.2.12, 6.3.2.17 | (WP_043981917.1 or WP_027888904.1) and (WP_043981917.1 or WP_027888904.1) | -
rxn03167_c0: 2-Amino-4-hydroxy-6-(erythro-1,2,3-trihydroxypropyl) dihydropteridine triphosphate phosphohydrolase (alkaline optimum) | 3 H2O + 7,8-Dihydroneopterin 3'-triphosphate → 3 Phosphate + 3 H+ + Dihydroneopterin | cytosol | 3.1.3.1 | WP_063843376.1 | -
rxn00689_c0: Tetrahydrofolate:L-glutamate gamma-ligase (ADP-forming) | ATP + L-Glutamate + Tetrahydrofolate → THF-L-glutamate + ADP + Phosphate + H+ | cytosol | 6.3.2.17 | WP_043981917.1 or WP_027888904.1 | -

Genes: WP_027888905.1, WP_043983318.1, WP_027888903.1, WP_027888711.1, WP_027887411.1, WP_220452100.1, WP_245392535.1, WP_063843376.1, WP_043981917.1, WP_027888904.1